Linoleic acid metabolism in an organism or community that the file does not name
Subsystem of iRC1080 (opencobra/m_model_collection), a genome-scale metabolic model of an organism or community that the file does not name. It holds 4 reactions and 2 genes.
The model file names no subsystems; reactions are grouped by the subsystem or pathway that their identifiers have in BiGG, VMH, KEGG or MetaCyc, so a group may be only a fragment of its pathway.

reaction | equation | compartment | EC | gene rule | PMID
linoleate 13-lipoxygenase | O2 + linoleic acid (all cis C18:2) n-6 → (9Z,11E)-(13S)-13-Hydroperoxyoctadeca-9,11-dienoic acid | cytosol | 1.13.11.12, 1.13.11.33 | CRv4_Au5.s12.g3316.t1 | -
13-HPODE dehydratase | (9Z,11E)-(13S)-13-Hydroperoxyoctadeca-9,11-dienoic acid + 2 H+ → H2O + (9Z,11E)-(13S)-13-Hydroxyoctadeca-9,11-dienoic acid | cytosol | - | - | -
13-HODE:NAD oxidoreductase | (9Z,11E)-(13S)-13-Hydroxyoctadeca-9,11-dienoic acid + NAD+ → H+ + (9Z,11E)-13-Oxooctadeca-9,11-dienoic acid + NADH | cytosol | 1.1.1.- | - | -
linoleoyl-CoA delta6-desaturase | O2 + H+ + linoleic acid (all cis C18:2) n-6 + NADH → 2 H2O + NAD+ + gamma-linolenic acid | cytosol | - | CRv4_Au5.s1.g1719.t1 | -

Genes: CRv4_Au5.s12.g3316.t1, CRv4_Au5.s1.g1719.t1